One subsystem of AGORA2 Staphylococcus aureus M1521, a genome-scale metabolic model of Staphylococcus aureus M1521, version 2.01: 11 reactions and 12 genes.

1. adenylsuccinate lyase, EC 4.3.2.2
   N6-(1,2-Dicarboxyethyl)-AMP ⇌ AMP + Fumarate  (cytosol)
   Genes: UEE_RS11625

2. adenylosuccinate lyase, EC 4.3.2.2
   (S)-2-[5-Amino-1-(5-phospho-D-ribosyl)imidazole-4-carboxamido]succinate ⇌ 5-Amino-1-(5-Phospho-D-ribosyl)imidazole-4-carboxamide + Fumarate  (cytosol)
   Genes: UEE_RS11625

3. Phosphoribosylaminoimidazolecarboxamide Formyltransferase, EC 2.1.2.3
   10-Formyltetrahydrofolate + 5-Amino-1-(5-Phospho-D-ribosyl)imidazole-4-carboxamide ⇌ 5-Formamido-1-(5-phospho-D-ribosyl)imidazole-4-carboxamide + 5,6,7,8-Tetrahydrofolate  (cytosol)
   Genes: 1158499.3.566_12.peg

4. IMP Cyclohydrolase, EC 2.1.2.3, 3.5.4.10
   Water + IMP ⇌ 5-Formamido-1-(5-phospho-D-ribosyl)imidazole-4-carboxamide  (cytosol)
   Genes: 1158499.3.566_12.peg

5. Glutamine Phosphoribosyldiphosphate Amidotransferase, EC 2.4.2.14
   L-glutamine + Water + 5-Phospho-alpha-D-ribose 1-diphosphate → L-glutamate + Diphosphate + 5-Phospho-beta-D-ribosylamine  (cytosol)
   Genes: 1158499.3.563.peg

6. phosphoribosylglycinamide synthetase, EC 6.3.4.13
   ATP + Glycine + 5-Phospho-beta-D-ribosylamine → ADP + N1-(5-Phospho-D-ribosyl)glycinamide + proton + hydrogenphosphate  (cytosol)
   Genes: 1158499.3.567.peg

7. phosphoribosylglycinamide formyltransferase, irreversible, EC 2.1.2.2
   10-Formyltetrahydrofolate + N1-(5-Phospho-D-ribosyl)glycinamide → N2-Formyl-N1-(5-phospho-D-ribosyl)glycinamide + proton + 5,6,7,8-Tetrahydrofolate  (cytosol)
   Genes: 1158499.3.565_3.peg

8. Phosphoribosylformylglycinamidine Synthase, EC 6.3.5.3
   ATP + N2-Formyl-N1-(5-phospho-D-ribosyl)glycinamide + L-glutamine + Water → ADP + 2-(Formamido)-N1-(5-phospho-D-ribosyl)acetamidine + L-glutamate + proton + hydrogenphosphate  (cytosol)
   Genes: 1158499.3.560_7.peg or 1158499.3.561_6.peg or 1158499.3.562_5.peg

9. phosphoribosylaminoimidazole synthase, EC 6.3.3.1
   ATP + 2-(Formamido)-N1-(5-phospho-D-ribosyl)acetamidine → ADP + 5-amino-1-(5-phospho-D-ribosyl)imidazole + 2 proton + hydrogenphosphate  (cytosol)
   Genes: 1158499.3.564_8.peg

10. Phosphoribosylaminoimidazole carboxylase, EC 4.1.1.21
   5-amino-1-(5-phospho-D-ribosyl)imidazole + ATP + Bicarbonate → 5-amino-1-(5-phospho-D-ribosyl)imidazole-4-carboxylate + ADP + proton + hydrogenphosphate  (cytosol)
   Genes: 1158499.3.557_22.peg or 1158499.3.558_15.peg

11. phosphoribosylaminoimidazolesuccinocarboxamide synthase, EC 6.3.2.6
   5-amino-1-(5-phospho-D-ribosyl)imidazole-4-carboxylate + L-aspartate + ATP → (S)-2-[5-Amino-1-(5-phospho-D-ribosyl)imidazole-4-carboxamido]succinate + ADP + proton + hydrogenphosphate  (cytosol)
   Genes: 1158499.3.559_10.peg

Subsystem: Purine synthesis